Pathway: Citrate cycle (TCA cycle) - Streptomyces hygroscopicus subsp. jinggangensis 5008
KEGG pathway shy00020
Organism: Streptomyces hygroscopicus subsp. jinggangensis 5008 (Prokaryotes > Bacteria > Actinomycetota > Streptomyces)
Projected from a reference pathway through KEGG orthologs, so not all of it need apply to this organism.
Class: Metabolism > Carbohydrate metabolism

The citrate cycle (TCA cycle, Krebs cycle) is an important aerobic pathway for the final steps of the oxidation of carbohydrates and fatty acids. The cycle starts with acetyl-CoA, the activated form of acetate, derived from glycolysis and pyruvate oxidation for carbohydrates and from beta oxidation of fatty acids. The two-carbon acetyl group in acetyl-CoA is transferred to the four-carbon compound of oxaloacetate to form the six-carbon compound of citrate. In a series of reactions two carbons in citrate are oxidized to CO2 and the reaction pathway supplies NADH for use in the oxidative phosphorylation and other metabolic processes. The pathway also supplies important precursor metabolites including 2-oxoglutarate. At the end of the cycle the remaining four-carbon part is transformed back to oxaloacetate. According to the genome sequence data, many organisms seem to lack genes for the full cycle, but contain genes for specific segments.

Citrate cycle (TCA cycle, Krebs cycle) (module M00009, complete in this genome)
1) Acetyl-CoA + Oxaloacetate <=> Citrate. Citrate + CoA <=> Acetyl-CoA + H2O + Oxaloacetate (R00351, EC 2.3.3.1). Catalysed by citrate synthase: SHJG_4755, SHJG_4239, SHJG_6937, SHJG_6938.
2) Citrate <=> Isocitrate. Citrate <=> cis-Aconitate + H2O (R01325, EC 4.2.1.3). Catalysed by aconitate hydratase: SHJG_7070. Then: Isocitrate <=> cis-Aconitate + H2O (R01900, EC 4.2.1.3). Catalysed by aconitate hydratase: SHJG_7070. Alternatively: Citrate <=> Isocitrate (R01324, EC 4.2.1.3). Catalysed by aconitate hydratase: SHJG_7070.
3) Isocitrate => 2-Oxoglutarate. Isocitrate + NADP+ <=> Oxalosuccinate + NADPH + H+ (R01899, EC 1.1.1.42). Catalysed by isocitrate dehydrogenase: SHJG_7759. Then: Oxalosuccinate <=> 2-Oxoglutarate + CO2 (R00268, EC 1.1.1.42). Catalysed by isocitrate dehydrogenase: SHJG_7759. Alternatively: Isocitrate + NADP+ <=> 2-Oxoglutarate + CO2 + NADPH + H+ (R00267, EC 1.1.1.42). Catalysed by isocitrate dehydrogenase: SHJG_7759.
4) 2-Oxoglutarate + Enzyme N6-(lipoyl)lysine => [Dihydrolipoyllysine-residue succinyltransferase] S-succinyldihydrolipoyllysine. 2-Oxoglutarate + Thiamin diphosphate <=> 3-Carboxy-1-hydroxypropyl-ThPP + CO2 (R00621, EC 1.2.4.2). Catalysed by multifunctional 2-oxoglutarate metabolism enzyme: SHJG_6389. Then: 3-Carboxy-1-hydroxypropyl-ThPP + Enzyme N6-(lipoyl)lysine <=> [Dihydrolipoyllysine-residue succinyltransferase] S-succinyldihydrolipoyllysine + Thiamin diphosphate (R03316, EC 1.2.4.2). Catalysed by multifunctional 2-oxoglutarate metabolism enzyme: SHJG_6389. Alternatively: 2-Oxoglutarate + Enzyme N6-(lipoyl)lysine <=> [Dihydrolipoyllysine-residue succinyltransferase] S-succinyldihydrolipoyllysine + CO2 (R01700, EC 1.2.4.2). Catalysed by multifunctional 2-oxoglutarate metabolism enzyme: SHJG_6389.
5) [Dihydrolipoyllysine-residue succinyltransferase] S-succinyldihydrolipoyllysine <=> Succinyl-CoA + Enzyme N6-(dihydrolipoyl)lysine. Succinyl-CoA + Enzyme N6-(dihydrolipoyl)lysine <=> CoA + [Dihydrolipoyllysine-residue succinyltransferase] S-succinyldihydrolipoyllysine (R02570, EC 2.3.1.61). Catalysed by multifunctional 2-oxoglutarate metabolism enzyme: SHJG_6389.
6) Enzyme N6-(dihydrolipoyl)lysine <=> Enzyme N6-(lipoyl)lysine. Enzyme N6-(dihydrolipoyl)lysine + NAD+ <=> Enzyme N6-(lipoyl)lysine + NADH + H+ (R07618, EC 1.8.1.4). Catalysed by dihydrolipoyl dehydrogenase: SHJG_0780, SHJG_3659, SHJG_2462, SHJG_7157.
* Alternative to steps 4-5: 2-Oxoglutarate <=> Succinyl-CoA. 2 Reduced ferredoxin + Succinyl-CoA + CO2 + 2 H+ <=> 2 Oxidized ferredoxin + 2-Oxoglutarate + CoA (R01197, EC 1.2.7.11, 1.2.7.3). Catalysed by 2-oxoglutarate/2-oxoacid ferredoxin oxidoreductase subunit alpha: SHJG_5737; 2-oxoglutarate/2-oxoacid ferredoxin oxidoreductase subunit beta: SHJG_5736.
7) Succinyl-CoA <=> Succinate. ATP + Succinate + CoA <=> ADP + Orthophosphate + Succinyl-CoA (R00405, EC 6.2.1.5). Catalysed by succinyl-CoA synthetase alpha subunit: SHJG_5911, SHJG_7528; succinyl-CoA synthetase beta subunit: SHJG_5910, SHJG_7527.
8) Succinate <=> Fumarate. Quinone + Succinate <=> Hydroquinone + Fumarate (R02164, EC 1.3.5.1). Catalysed by succinate dehydrogenase flavoprotein subunit: SHJG_5978, SHJG_6203, SHJG_7881; succinate dehydrogenase iron-sulfur subunit: SHJG_5977, SHJG_7882, SHJG_6202; succinate dehydrogenase cytochrome b subunit: SHJG_5980, SHJG_7880; succinate dehydrogenase membrane anchor subunit: SHJG_5979.
9) Fumarate <=> (S)-Malate. (S)-Malate <=> Fumarate + H2O (R01082, EC 4.2.1.2). Catalysed by fumarate hydratase, class I: SHJG_6141; fumarate hydratase, class II: SHJG_6140.
10) (S)-Malate <=> Oxaloacetate. (S)-Malate + NAD+ <=> Oxaloacetate + NADH + H+ (R00342, EC 1.1.1.37). Catalysed by malate dehydrogenase: SHJG_5950.

Pyruvate oxidation, pyruvate => acetyl-CoA (module M00307, complete in this genome)
1) Pyruvate + Thiamin diphosphate => 2-(alpha-Hydroxyethyl)thiamine diphosphate. Pyruvate + Thiamin diphosphate <=> 2-(alpha-Hydroxyethyl)thiamine diphosphate + CO2 (R00014, EC 1.2.4.1). Catalysed by pyruvate dehydrogenase E1 component subunit alpha: SHJG_8766; pyruvate dehydrogenase E1 component subunit beta: SHJG_8765; pyruvate dehydrogenase E1 component: SHJG_3864, SHJG_3662.
2) 2-(alpha-Hydroxyethyl)thiamine diphosphate + Enzyme N6-(lipoyl)lysine <=> [Dihydrolipoyllysine-residue acetyltransferase] S-acetyldihydrolipoyllysine + Thiamin diphosphate (R03270, EC 1.2.4.1). Catalysed by pyruvate dehydrogenase E1 component subunit alpha: SHJG_8766; pyruvate dehydrogenase E1 component subunit beta: SHJG_8765; pyruvate dehydrogenase E1 component: SHJG_3864, SHJG_3662.
3) [Dihydrolipoyllysine-residue acetyltransferase] S-acetyldihydrolipoyllysine <=> Acetyl-CoA + Enzyme N6-(dihydrolipoyl)lysine. Acetyl-CoA + Enzyme N6-(dihydrolipoyl)lysine <=> CoA + [Dihydrolipoyllysine-residue acetyltransferase] S-acetyldihydrolipoyllysine (R02569, EC 2.3.1.12). Catalysed by pyruvate dehydrogenase E2 component (dihydrolipoyllysine-residue acetyltransferase): SHJG_8764, SHJG_2457, SHJG_3660.
* Alternative to steps 1-3: Pyruvate => Acetyl-CoA. Pyruvate + CoA + NAD+ <=> Acetyl-CoA + CO2 + NADH + H+ (R00209, EC 1.2.1.104). Catalysed by pyruvate dehydrogenase E1 component subunit alpha: SHJG_8766; pyruvate dehydrogenase E1 component subunit beta: SHJG_8765; pyruvate dehydrogenase E1 component: SHJG_3864, SHJG_3662; dihydrolipoyl dehydrogenase: SHJG_0780, SHJG_3659, SHJG_2462, SHJG_7157; pyruvate dehydrogenase E2 component (dihydrolipoyllysine-residue acetyltransferase): SHJG_8764, SHJG_2457, SHJG_3660. Alternatively: 2 Reduced ferredoxin + Acetyl-CoA + CO2 + 2 H+ <=> 2 Oxidized ferredoxin + Pyruvate + CoA (R01196, EC 1.2.7.11). Catalysed by 2-oxoglutarate/2-oxoacid ferredoxin oxidoreductase subunit alpha: SHJG_5737; 2-oxoglutarate/2-oxoacid ferredoxin oxidoreductase subunit beta: SHJG_5736.
4) Enzyme N6-(dihydrolipoyl)lysine <=> Enzyme N6-(lipoyl)lysine. Reaction R07618 (SHJG_0780, SHJG_3659, SHJG_2462, SHJG_7157), as in step 6 of module M00009.

Further reactions
* Oxaloacetate => Phosphoenolpyruvate. GTP + Oxaloacetate <=> GDP + Phosphoenolpyruvate + CO2 (R00431, EC 4.1.1.32). Catalysed by phosphoenolpyruvate carboxykinase (GTP): SHJG_6080.
* Oxaloacetate => Phosphoenolpyruvate. ITP + Oxaloacetate <=> IDP + Phosphoenolpyruvate + CO2 (R00726, EC 4.1.1.32). Catalysed by phosphoenolpyruvate carboxykinase (GTP): SHJG_6080.
* Pyruvate => Oxaloacetate. ATP + Pyruvate + HCO3- <=> ADP + Orthophosphate + Oxaloacetate (R00344, EC 6.4.1.1). Catalysed by pyruvate carboxylase: SHJG_8236.

Modules complete in this genome
* Citrate cycle, first carbon oxidation, oxaloacetate => 2-oxoglutarate (M00010)
* Citrate cycle, second carbon oxidation, 2-oxoglutarate => oxaloacetate (M00011)
* Gluconeogenesis, oxaloacetate => fructose-6P (M00003)
* Citrate cycle (TCA cycle, Krebs cycle) (M00009)
* Pyruvate oxidation, pyruvate => acetyl-CoA (M00307)
